717960.3 (emmamglass/Bacterial_Pathogens_GENRE_Database): Fatty Acid Degradation
Organism: Faecalitalea cylindroides T2-87
8 reactions and 9 genes.
The model file names no subsystems; reactions are grouped by the subsystem or pathway that their identifiers have in BiGG, VMH, KEGG or MetaCyc, so a group may be only a fragment of its pathway.
Gene identifiers with a prefix, such as euc:EC1_11820, appear to be sequence matches in KEGG and can belong to other species.

1. Butanoyl-CoA:oxygen 2-oxidoreductase (rxn31412_c), EC 1.3.3.6, 1.3.8.1, 1.3.99.-
   Butyryl-CoA + FAD ⇌ Crotonyl-CoA + FADH2  (cytosol)
   Genes: euc:EC1_11820 or ctc:CTC_01387 or psyt:DSAG12_01122

2. Probable Enoyl-Coa Hydratase/Isomerase (rxn34630_c), EC 4.2.1.-, 4.2.1.17, 4.2.1.55
   H2O + Crotonyl-CoA ⇌ (S)-3-Hydroxybutyryl-CoA  (cytosol)
   Genes: dex:HWD60_13890

3. Acetyl-Coa C-Acyltransferase, Putative / 3-Ketoacyl-Coa Thiolase, Putative (rxn31210_c), EC 2.3.1.9
   2 Acetyl-CoA ⇌ Acetoacetyl-CoA + CoA  (cytosol)
   Genes: euc:EC1_11740 or euc:EC1_11810

4. primary_alcohol:NAD+ oxidoreductase (rxn05871_c), EC 1.1.1.1, 1.1.1.71
   1-Alcohol + NAD ⇌ RCHO + NADH + H+  (cytosol)
   Genes: euc:EC1_04010 or eel:EUBELI_01490

5. Aldehyde:NAD+ oxidoreductase (rxn15053_c), EC 1.2.1.3, 1.2.1.5
   H2O + NAD + RCHO ⇌ Fatty acid + NADH + 2 H+  (cytosol)
   Genes: euc:EC1_04020

6. Lauroyl-CoA:(acceptor) 2,3-oxidoreductase (rxn31441_c), EC 1.3.3.6, 1.3.99.-, 1.3.99.13
   FADH2 + (2E)-Dodecenoyl-CoA → Lauroyl-CoA + FAD  (cytosol)
   Genes: psyt:DSAG12_01122

7. Octanoyl-CoA:oxygen 2-oxidoreductase (rxn31439_c), EC 1.3.3.6, 1.3.99.-, 1.3.99.13
   FADH2 + (2E)-Octenoyl-CoA → Octanoyl-CoA + FAD  (cytosol)
   Genes: psyt:DSAG12_01122

8. Decanoyl-CoA:(acceptor) 2,3-oxidoreductase (rxn31451_c), EC 1.3.3.6, 1.3.99.-, 1.3.99.13
   FADH2 + (2E)-Decenoyl-CoA → Decanoyl-CoA + FAD  (cytosol)
   Genes: psyt:DSAG12_01122